AGORA2 Acinetobacter baumannii MDR ZJ06: Lysine metabolism
Organism: Acinetobacter baumannii MDR ZJ06
10 reactions and 19 genes.

reaction | equation | compartment | EC | gene rule | PMID
4HTHDS: 4-hydroxy-tetrahydrodipicolinate synthase | L-Aspartate 4-semialdehyde + Pyruvate ⇌ 4-hydroxy-tetrahydrodipicolinate + H2O + H+ | cytosol | - | 497978.4.232.peg or 497978.4.3701.peg or 497978.4.988.peg | -
4HTHDR: 4-hydroxy-tetrahydrodipicolinate reductase | 4-hydroxy-tetrahydrodipicolinate + H+ + NADH ⇌ H2O + NAD+ + 2,3,4,5-Tetrahydrodipicolinate | cytosol | - | 497978.4.3723.peg | -
THDPS: tetrahydrodipicolinate succinylase | H2O + Succinyl-CoA + 2,3,4,5-Tetrahydrodipicolinate → CoA + N-Succinyl-2-L-amino-6-oxoheptanedioate | cytosol | 2.3.1.117 | 497978.4.2899.peg | -
SDPTA: succinyldiaminopimelate transaminase | 2-Oxoglutarate + N-Succinyl-LL-2,6-diaminoheptanedioate ⇌ L-glutamate + N-Succinyl-2-L-amino-6-oxoheptanedioate | cytosol | 2.6.1.17 | 497978.4.1609_10.peg | -
ACEDIPIT: Acetyl-L,L-diaminopimelate aminotransferase | 2-Oxoglutarate + N6-Acetyl-LL-2,6-diaminoheptanedioate ⇌ N Acetyl L 2 amino 6 oxopimelate + L-glutamate | cytosol | 2.6.1.- | 497978.4.2025.peg or 497978.4.2916.peg or 497978.4.704.peg | -
DAPDA: N-acetyl-L,L-diaminopimelate deacetylase | H2O + N6-Acetyl-LL-2,6-diaminoheptanedioate ⇌ LL-2,6-Diaminoheptanedioate + Acetate | cytosol | 3.5.1.47 | 497978.4.2958_17.peg | -
DAPE: diaminopimelate epimerase | LL-2,6-Diaminoheptanedioate ⇌ meso-2,6-Diaminoheptanedioate | cytosol | 5.1.1.7 | ABZJ_RS15050 | -
DAPDC: diaminopimelate decarboxylase | meso-2,6-Diaminoheptanedioate + H+ → CO2 + L-lysine | cytosol | 4.1.1.20 | 497978.4.1543_22.peg or 497978.4.2329_22.peg or 497978.4.3168_21.peg or 497978.4.707_22.peg or 497978.4.766_22.peg or 497978.4.857_22.peg | -
LYSAM: Lysine 2,3-aminomutase (EC 5.4.3.2) | L-lysine ⇌ (3S)-3,6-Diaminohexanoate | cytosol | 5.4.3.2 | ABZJ_RS13920 | -
SDPDS: succinyl-diaminopimelate desuccinylase | H2O + N-Succinyl-LL-2,6-diaminoheptanedioate → LL-2,6-Diaminoheptanedioate + Succinate | cytosol | 3.5.1.18 | 497978.4.3135.peg | -

Genes: 497978.4.3723.peg, 497978.4.232.peg, 497978.4.3701.peg, 497978.4.988.peg, 497978.4.2025.peg, 497978.4.2916.peg, 497978.4.704.peg, 497978.4.2958_17.peg, 497978.4.1543_22.peg, 497978.4.2329_22.peg, 497978.4.3168_21.peg, 497978.4.707_22.peg, 497978.4.766_22.peg, 497978.4.857_22.peg, ABZJ_RS15050, ABZJ_RS13920, 497978.4.3135.peg, 497978.4.1609_10.peg, 497978.4.2899.peg